One subsystem of Path2Models BMID000000140812, a genome-scale metabolic model of Tsukamurella paurometabola (strain ATCC 8368 / DSM 20162 / JCM 10117 / NBRC 16120 / NCTC 13040): 5 reactions and 12 genes.
The model assigns no subsystems; reactions are grouped by the KEGG pathway of their KEGG reaction, so a group may be only a fragment of its pathway. Arrows are two-way because the pipeline did not curate directions.

- H2O + citraconate(2-) ⇌ D-erythro-3-methylmalate(2-) in the intracellular. R03898 (EC 4.2.1.35), encoded by Tpau_1545 or Tpau_1546 or Tpau_2847 or Tpau_2848. KEGG R03898.
- NADH(2-) + CO(2) + 2-oxobutanoate ⇌ D-erythro-3-methylmalate(2-) + NAD(+) in the intracellular. (2R,3S)-3-methylmalate:NAD+ oxidoreductase (EC 1.1.1.85, 1.1.1.n5), encoded by Tpau_2855. KEGG R00994.
- H2O + citraconate(2-) ⇌ D-citramalate(2-) in the intracellular. (R)-2-Methylmalate hydro-lyase (EC 4.2.1.35), encoded by Tpau_1545 or Tpau_1546 or Tpau_2847 or Tpau_2848. KEGG R03896.
- H(+) + 2 pyruvate ⇌ CO(2) + 2-acetyllactate in the intracellular. pyruvate:pyruvate acetaldehydetransferase (decarboxylating) (EC 2.2.1.6, 4.1.3.18), encoded by Tpau_2863 or Tpau_2864 or Tpau_4034 or MetaCyc_GI2W_2896_MONOMER or MetaCyc_GI2W_2897_MONOMER. KEGG R00006, R00226.
- CoA + itaconate(2-) + ATP ⇌ itaconyl-CoA(5-) + ADP + phosphate in the intracellular. Itaconate:CoA ligase (ADP-forming) (EC 6.2.1.5), encoded by Tpau_3310 or Tpau_3311. KEGG R02404.

Subsystem: C5-Branched dibasic acid metabolism